One subsystem of mmc5 (jimkell/mostSandbox), a genome-scale metabolic model of Streptococcus pyogenes: 3 reactions.
The model file names no subsystems; reactions are grouped by the subsystem or pathway that their identifiers have in BiGG, VMH, KEGG or MetaCyc, so a group may be only a fragment of its pathway.

1. succinyl-diaminopimelate desuccinylase, EC 3.5.1.18
   H2O + N-Succinyl-LL-2,6-diaminoheptanedioate → LL-2,6-Diaminoheptanedioate + Succinate  (cytosol)
   Genes: unknown gene

2. homoserine kinase, EC 2.7.1.39
   ATP + L-Homoserine → ADP + H+ + O-Phospho-L-homoserine  (cytosol)
   Genes: unknown gene

3. threonine synthase, EC 4.2.3.1
   H2O + O-Phospho-L-homoserine → Phosphate + L-Threonine  (cytosol)
   Genes: unknown gene

Subsystem: Threonine and Lysine Metabolism